One subsystem of Holdemania_0 (cgj-tang/MAMBO_MCMC_run), a genome-scale metabolic model of an organism or community that the file does not name: 8 reactions and 8 genes.
The model file names no subsystems; reactions are grouped by the subsystem or pathway that their identifiers have in BiGG, VMH, KEGG or MetaCyc, so a group may be only a fragment of its pathway.

1. rxn03012, EC 3.5.99.-
   L-2-Amino-6-oxopimelate → H2O + H+ + tetrahydrodipicolinate  (cytosol_0)
   Genes: unknown gene

2. Acetyl-CoA:L-2,3,4,5-tetrahydrodipicolinate N2-acetyltransferase, EC 2.3.1.89
   H2O + Acetyl-CoA + tetrahydrodipicolinate ⇌ CoA + L-2-Acetamido-6-oxopimelate  (cytosol_0)
   Genes: kb|g.2177.peg.1877

3. Acetyl-L,L-diaminopimelate aminotransferase, EC 2.6.1.-
   L-Glutamate + L-2-Acetamido-6-oxopimelate → 2-Oxoglutarate + N-acetyl-LL-2,6-diaminopimelate  (cytosol_0)
   Genes: unknown gene

4. N6-Acetyl-LL-2,6-diaminoheptanedioate amidohydrolase, EC 3.5.1.47
   H2O + N-acetyl-LL-2,6-diaminopimelate ⇌ Acetate + LL-2,6-Diaminopimelate  (cytosol_0)
   Genes: (kb|g.2177.peg.9) or (kb|g.2177.peg.2836)

5. LL-2,6-Diaminoheptanedioate 2-epimerase, EC 5.1.1.7
   LL-2,6-Diaminopimelate ⇌ meso-2,6-Diaminopimelate  (cytosol_0)
   Genes: kb|g.2177.peg.1673

6. UDP-N-acetylmuramoyl-L-alanyl-D-glutamate:meso-2,6-, EC 6.3.2.13
   ATP + meso-2,6-Diaminopimelate + UDP-N-acetylmuramoyl-L-alanyl-D-glutamate → ADP + Phosphate + H+ + UDP-N-acetylmuramoyl-L-alanyl-D-gamma-glutamyl-meso-2-6-diaminopimelate  (cytosol_0)
   Genes: (kb|g.2177.peg.1351) or (kb|g.2177.peg.29)

7. UDP-N-acetylmuramoyl-L-alanyl-D-glutamyl-meso-2,6-, EC 6.3.2.10, 6.3.2.15
   ATP + Ala-Ala + UDP-N-acetylmuramoyl-L-alanyl-D-gamma-glutamyl-meso-2-6-diaminopimelate → ADP + Phosphate + H+ + UDP-N-acetylmuramoyl-L-alanyl-D-glutamyl-6-carboxy-L-lysyl-D-alanyl- D-alanine  (cytosol_0)
   Genes: kb|g.2177.peg.2542

8. 2,3,4,5-Tetrahydrodipicolinate:NADP+ oxidoreductase, EC 1.3.1.26
   NADP + tetrahydrodipicolinate ⇌ NADPH + H+ + Dihydrodipicolinate  (cytosol_0)
   Genes: kb|g.2177.peg.1093

Genes: kb|g.2177.peg.2542, kb|g.2177.peg.1673, kb|g.2177.peg.1351, kb|g.2177.peg.29, kb|g.2177.peg.9, kb|g.2177.peg.2836, kb|g.2177.peg.1877, kb|g.2177.peg.1093

Subsystem: Lysine biosynthesis